Biosynthesis of secondary metabolites - Listeria monocytogenes SLCC2378 (serotype 4e) (part 2 of 2)
KEGG pathway lmoo01110
Organism: Listeria monocytogenes SLCC2378 (serotype 4e) (Prokaryotes > Bacteria > Bacilli > Listeria)
Genes are placed on KEGG's reference pathway by orthology. The organism may not use every step.

## Further reactions
* cis-beta-D-Glucosyl-2-hydroxycinnamate <=> cis-2-Hydroxycinnamate. cis-beta-D-Glucosyl-2-hydroxycinnamate + H2O <=> cis-2-Hydroxycinnamate + D-Glucose (R04998, EC 3.2.1.21). Catalysed by beta-glucosidase: bglX-1 (LMOSLCC2378_1750), bglX-2 (LMOSLCC2378_2799); beta-glucosidase: LMOSLCC2378_0385.
* Malonyl-CoA <=> Dodecanoyl-[acyl-carrier protein]. Malonyl-CoA + Acetyl-CoA <=> Dodecanoyl-[acyl-carrier protein] (R11671). Catalysed by 3-oxoacyl-[acyl-carrier protein] reductase: LMOSLCC2378_1410, fabG (LMOSLCC2378_1830), LMOSLCC2378_2833; enoyl-[acyl-carrier protein] reductase I: fabI (LMOSLCC2378_0987); [acyl-carrier-protein] S-malonyltransferase: fabD.
* L-Aspartate <=> Oxaloacetate. L-Aspartate + 2-Oxoglutarate <=> Oxaloacetate + L-Glutamate (R00355, EC 2.6.1.1). Catalysed by aspartate aminotransferase: aspB-1.
* Phosphoenolpyruvate + Glycerone <=> Pyruvate + Glycerone phosphate (R01012, EC 2.7.1.121). Catalysed by phosphoenolpyruvate---glycerone phosphotransferase subunit DhaK: LMOSLCC2378_0365, LMOSLCC2378_2703.
* sn-Glycerol 1-phosphate <=> Heptaprenylglyceryl phosphate. sn-Glycerol 1-phosphate + all-trans-Heptaprenyl diphosphate <=> Heptaprenylglyceryl phosphate + Diphosphate (R12699, EC 2.5.1.-). Catalysed by heptaprenylglyceryl phosphate synthase: pcrB (LMOSLCC2378_1781).
* Heptaprenylglycerol <=> Diacetylheptaprenylglycerol. Heptaprenylglycerol + 2 Acetyl-CoA <=> Diacetylheptaprenylglycerol + 2 CoA (R12701, EC 2.3.1.-). Catalysed by heptaprenylglycerol acetyltransferase: LMOSLCC2378_2483.
* Pyruvate <=> Phosphoenolpyruvate. ATP + Pyruvate <=> ADP + Phosphoenolpyruvate (R00200, EC 2.7.1.40). Catalysed by pyruvate kinase: pyk (LMOSLCC2378_1588).
* Pyruvate <=> Acetyl-CoA. Pyruvate + CoA + NAD+ <=> Acetyl-CoA + CO2 + NADH + H+ (R00209, EC 1.2.1.104). Catalysed by pyruvate dehydrogenase E1 component subunit alpha: pdhA (LMOSLCC2378_1070); pyruvate dehydrogenase E1 component subunit beta: pdhB (LMOSLCC2378_1071); dihydrolipoyl dehydrogenase: pdhD, LMOSLCC2378_1384; pyruvate dehydrogenase E2 component (dihydrolipoyllysine-residue acetyltransferase): pdhC (LMOSLCC2378_1072).
* Pyruvate <=> Acetyl-CoA. 2 Reduced ferredoxin + Acetyl-CoA + CO2 + 2 H+ <=> 2 Oxidized ferredoxin + Pyruvate + CoA (R01196, EC 1.2.7.1). Catalysed by pyruvate-ferredoxin/flavodoxin oxidoreductase: LMOSLCC2378_0843.
* L-Tyrosine <=> 3-(4-Hydroxyphenyl)pyruvate. L-Tyrosine + 2-Oxoglutarate <=> 3-(4-Hydroxyphenyl)pyruvate + L-Glutamate (R00734, EC 2.6.1.1, 2.6.1.9). Catalysed by aspartate aminotransferase: aspB-1; histidinol-phosphate aminotransferase: hisC.
* Dimethylallyl diphosphate <=> tRNA containing 6-isopentenyladenosine. Dimethylallyl diphosphate + tRNA adenine <=> Diphosphate + tRNA containing 6-isopentenyladenosine (R01122, EC 2.5.1.75). Catalysed by tRNA dimethylallyltransferase: miaA (LMOSLCC2378_1308).
* Dimethylallyl diphosphate <=> 1-Hydroxy-2-methyl-2-butenyl 4-diphosphate. Dimethylallyl diphosphate + 2 Oxidized ferredoxin + H2O <=> 1-Hydroxy-2-methyl-2-butenyl 4-diphosphate + 2 Reduced ferredoxin + 2 H+ (R08210, EC 1.17.7.4). Catalysed by 4-hydroxy-3-methylbut-2-en-1-yl diphosphate reductase: ispH.
* Menaquinone <=> Menaquinol. Menaquinone + H+ + NADH <=> Menaquinol + NAD+ (R02964, EC 1.6.5.2). Catalysed by NAD(P)H dehydrogenase (quinone): LMOSLCC2378_1811; NAD(P)H dehydrogenase (quinone): LMOSLCC2378_0469.
* Phylloquinol <=> Phylloquinone. Phylloquinone + NADH + H+ <=> Phylloquinol + NAD+ (R03816, EC 1.6.5.2). Catalysed by NAD(P)H dehydrogenase (quinone): LMOSLCC2378_1811; NAD(P)H dehydrogenase (quinone): LMOSLCC2378_0469.
* (S)-2-Acetolactate <=> (R)-Acetoin. (S)-2-Acetolactate <=> (R)-Acetoin + CO2 (R02948, EC 4.1.1.5). Catalysed by acetolactate decarboxylase: LMOSLCC2378_2008.
* 2-Oxoglutarate <=> Succinyl-CoA. 2-Oxoglutarate + CoA + NAD+ <=> Succinyl-CoA + CO2 + NADH + H+ (R08549, EC 1.2.1.105). Catalysed by dihydrolipoyl dehydrogenase: pdhD, LMOSLCC2378_1384.
* L-Glutamate <=> 2-Oxoglutarate. 2 L-Glutamate + NADP+ <=> L-Glutamine + 2-Oxoglutarate + NADPH + H+ (R00114, EC 1.4.1.13). Catalysed by glutamate synthase (NADPH) large chain: gltB (LMOSLCC2378_1755); glutamate synthase (NADPH) small chain: gltD (LMOSLCC2378_1754).
* L-Glutamate <=> L-Glutamyl 5-phosphate. ATP + L-Glutamate <=> ADP + L-Glutamyl 5-phosphate (R00239, EC 2.7.2.11). Catalysed by glutamate 5-kinase: proB (LMOSLCC2378_1275).
* L-Glutamate <=> N-Acetyl-L-glutamate. Acetyl-CoA + L-Glutamate <=> CoA + N-Acetyl-L-glutamate (R00259, EC 2.3.1.1). Catalysed by glutamate N-acetyltransferase / amino-acid N-acetyltransferase: argJ (LMOSLCC2378_1608).
* N-Acetyl-L-glutamate <=> N-Acetyl-L-glutamate 5-phosphate. ATP + N-Acetyl-L-glutamate <=> ADP + N-Acetyl-L-glutamate 5-phosphate (R02649, EC 2.7.2.8). Catalysed by acetylglutamate kinase: argB (LMOSLCC2378_1607).
* Uroporphyrinogen I <=> Coproporphyrinogen I. Uroporphyrinogen I <=> Coproporphyrinogen I + 4 CO2 (R04972, EC 4.1.1.37). Catalysed by uroporphyrinogen decarboxylase: hemE.
* Coproporphyrinogen III <=> Coproporphyrin III. Coproporphyrinogen III + 3 Oxygen <=> Coproporphyrin III + 3 Hydrogen peroxide (R04178, EC 1.3.3.15). Catalysed by protoporphyrinogen/coproporphyrinogen III oxidase: hemG.
* Heme <=> Heme O. Heme + H2O + trans,trans-Farnesyl diphosphate <=> Heme O + Diphosphate (R07411, EC 2.5.1.141). Catalysed by heme o synthase: ctaB (LMOSLCC2378_2081).
* Heme O <=> Heme A. Heme O + H2O + 2 Acceptor <=> Heme A + 2 Reduced acceptor (R07412, EC 1.17.99.9). Catalysed by heme a synthase: ctaA (LMOSLCC2378_2082).
* Heme <=> 5-Oxo-delta-bilirubin. Heme + 5 Reduced acceptor + 4 Oxygen <=> 5-Oxo-delta-bilirubin + Fe2+ + Formaldehyde + 5 Acceptor + 4 H2O (R10468, EC 1.14.99.48). Catalysed by heme oxygenase (staphylobilin-producing): LMOSLCC2378_0506.
* 3-Phospho-D-glycerate <=> 3-Phospho-D-glyceroyl phosphate. ATP + 3-Phospho-D-glycerate <=> ADP + 3-Phospho-D-glyceroyl phosphate (R01512, EC 2.7.2.3). Catalysed by phosphoglycerate kinase: pgk (LMOSLCC2378_2461).
* 3-Phospho-D-glycerate <=> 3-Phosphonooxypyruvate. 3-Phospho-D-glycerate + NAD+ <=> 3-Phosphonooxypyruvate + NADH + H+ (R01513, EC 1.1.1.95). Catalysed by D-3-phosphoglycerate dehydrogenase / 2-oxoglutarate reductase: LMOSLCC2378_2842.
* L-Serine <=> Pyruvate. L-Serine <=> Pyruvate + Ammonia (R00220, EC 4.3.1.17, 4.3.1.19). Catalysed by L-serine dehydratase: sdhA (LMOSLCC2378_1835), sdhB (LMOSLCC2378_1836); threonine dehydratase: ilvA (LMOSLCC2378_2007).
* O-Phospho-L-serine <=> 3-Phosphonooxypyruvate. O-Phospho-L-serine + 2-Oxoglutarate <=> 3-Phosphonooxypyruvate + L-Glutamate (R04173, EC 2.6.1.52). Catalysed by phosphoserine aminotransferase: serC (LMOSLCC2378_2843).
* L-Cystathionine <=> L-Homocysteine. L-Cystathionine + H2O <=> L-Homocysteine + Ammonia + Pyruvate (R01286, EC 4.4.1.13). Catalysed by cysteine-S-conjugate beta-lyase: metC-1 (LMOSLCC2378_1700); cysteine-S-conjugate beta-lyase: LMOSLCC2378_2374.
* L-Homocysteine <=> L-Methionine. 5-Methyltetrahydrofolate + L-Homocysteine <=> Tetrahydrofolate + L-Methionine (R00946, EC 2.1.1.13). Catalysed by methionine synthase / methylenetetrahydrofolate reductase (NADH): LMOSLCC2378_1699.
* 2-(2'-Methylthio)ethylmalic acid <=> 3-(2'-Methylthio)ethylmalic acid (R08620, EC 4.2.1.170). Catalysed by 3-isopropylmalate/(R)-2-methylmalate dehydratase large subunit: leuC.
* 2-Oxo-5-methylthiopentanoic acid <=> Homomethionine. 2-Oxo-5-methylthiopentanoic acid + L-Amino acid <=> Homomethionine + 2-Oxo acid (R08622, EC 2.6.1.-). Catalysed by branched-chain amino acid aminotransferase: ilvE.
* L-Homocysteine <=> L-Methionine. 5-Methyltetrahydropteroyltri-L-glutamate + L-Homocysteine <=> Tetrahydropteroyltri-L-glutamate + L-Methionine (R04405, EC 2.1.1.14). Catalysed by 5-methyltetrahydropteroyltriglutamate--homocysteine methyltransferase: metE (LMOSLCC2378_1702).
* D-Glycerate <=> 2-Phospho-D-glycerate. D-Glycerate + ATP <=> 2-Phospho-D-glycerate + ADP (R08572, EC 2.7.1.165). Catalysed by glycerate 2-kinase: garK-1 (LMOSLCC2378_2751), garK-2 (LMOSLCC2378_2850).
* 2-Phospho-D-glycerate <=> Phosphoenolpyruvate. 2-Phospho-D-glycerate <=> Phosphoenolpyruvate + H2O (R00658, EC 4.2.1.11). Catalysed by enolase 1/2/3: eno (LMOSLCC2378_2458).
* 2-Phospho-D-glycerate <=> 3-Phospho-D-glycerate (R01518, EC 5.4.2.11, 5.4.2.12). Catalysed by 2,3-bisphosphoglycerate-dependent phosphoglycerate mutase: gpm (LMOSLCC2378_2236); 2,3-bisphosphoglycerate-independent phosphoglycerate mutase: pgm (LMOSLCC2378_2459).
* Ammonia <=> Carbamoyl phosphate. ATP + Ammonia + HCO3- <=> ADP + Carbamoyl phosphate + H2O (R00150, EC 2.7.2.2). Catalysed by carbamate kinase: arcC (LMOSLCC2378_0048).
* Ammonia <=> L-Glutamine. L-Glutamine + H2O <=> L-Glutamate + Ammonia (R00256, EC 3.5.1.2, 6.3.5.5). Catalysed by carbamoyl-phosphate synthase large subunit: carB; carbamoyl-phosphate synthase small subunit: carA; phosphoribosylformylglycinamidine synthase subunit PurQ / glutaminase: purQ (LMOSLCC2378_1791).
* L-Proline <=> (S)-1-Pyrroline-5-carboxylate. L-Proline + NAD+ <=> (S)-1-Pyrroline-5-carboxylate + NADH + H+ (R01248, EC 1.5.1.2). Catalysed by pyrroline-5-carboxylate reductase: proC (LMOSLCC2378_0406), proG (LMOSLCC2378_1402).
* L-Proline <=> (S)-1-Pyrroline-5-carboxylate. L-Proline + NADP+ <=> (S)-1-Pyrroline-5-carboxylate + NADPH + H+ (R01251, EC 1.5.1.2). Catalysed by pyrroline-5-carboxylate reductase: proC, proG.
* ATP + Glycerol <=> ADP + sn-Glycerol 3-phosphate (R00847, EC 2.7.1.30). Catalysed by glycerol kinase: glpK-1 (LMOSLCC2378_1052), glpK (LMOSLCC2378_1554).
* Links Glycerol and Glycerone. Glycerol + NAD+ <=> Glycerone + NADH + H+ (R01034, EC 1.1.1.6). Catalysed by glycerol dehydrogenase: LMOSLCC2378_0361.
* Phosphatidate <=> CDP-diacylglycerol. CTP + Phosphatidate <=> Diphosphate + CDP-diacylglycerol (R01799, EC 2.7.7.41). Catalysed by phosphatidate cytidylyltransferase: cdsA (LMOSLCC2378_1329).
* Phosphatidate <=> 1-Acyl-sn-glycerol 3-phosphate. Phosphatidate + CoA <=> 1-Acyl-sn-glycerol 3-phosphate + Acyl-CoA (R02241, EC 2.3.1.51). Catalysed by 1-acyl-sn-glycerol-3-phosphate acyltransferase: LMOSLCC2378_1665.
* Phosphatidylcholine <=> 1,2-Diacyl-sn-glycerol. Phosphatidylcholine + H2O <=> 1,2-Diacyl-sn-glycerol + Choline phosphate (R01312, EC 3.1.4.3). Catalysed by phospholipase C: plcB (LMOSLCC2378_0218).
* 1,2-Diacyl-sn-glycerol <=> Phosphatidate. ATP + 1,2-Diacyl-sn-glycerol <=> ADP + Phosphatidate (R02240, EC 2.7.1.107). Catalysed by diacylglycerol kinase (ATP): LMOSLCC2378_1774.
* Phosphatidylethanolamine <=> 1,2-Diacyl-sn-glycerol. Phosphatidylethanolamine + H2O <=> 1,2-Diacyl-sn-glycerol + Ethanolamine phosphate (R02052, EC 3.1.4.3). Catalysed by phospholipase C: plcB.
* ADP <=> ATP. ATP + NDP <=> ADP + Nucleoside triphosphate (R00331, EC 2.7.4.6). Catalysed by nucleoside-diphosphate kinase: ndk (LMOSLCC2378_1952).
* L-Glutamate 5-semialdehyde <=> L-Glutamyl 5-phosphate. L-Glutamate 5-semialdehyde + Orthophosphate + NADP+ <=> L-Glutamyl 5-phosphate + NADPH + H+ (R03313, EC 1.2.1.41). Catalysed by glutamate-5-semialdehyde dehydrogenase: proA (LMOSLCC2378_1274).
* N-Acetyl-L-glutamate 5-semialdehyde <=> N-Acetyl-L-glutamate 5-phosphate. N-Acetyl-L-glutamate 5-semialdehyde + Orthophosphate + NADP+ <=> N-Acetyl-L-glutamate 5-phosphate + NADPH + H+ (R03443, EC 1.2.1.38). Catalysed by N-acetyl-gamma-glutamyl-phosphate reductase: argC (LMOSLCC2378_1609).
* sn-Glycerol 3-phosphate <=> Glycerone phosphate. sn-Glycerol 3-phosphate + NAD+ <=> Glycerone phosphate + NADH + H+ (R00842, EC 1.1.1.94). Catalysed by glycerol-3-phosphate dehydrogenase (NAD(P)+): gpsA (LMOSLCC2378_1959).
* sn-Glycerol 3-phosphate <=> Glycerone phosphate. sn-Glycerol 3-phosphate + NADP+ <=> Glycerone phosphate + NADPH + H+ (R00844, EC 1.1.1.94). Catalysed by glycerol-3-phosphate dehydrogenase (NAD(P)+): gpsA.
* sn-Glycerol 3-phosphate <=> Glycerone phosphate. sn-Glycerol 3-phosphate + FAD <=> Glycerone phosphate + FADH2 (R00848, EC 1.1.5.3). Catalysed by glycerol-3-phosphate dehydrogenase: glpD (LMOSLCC2378_1307).
* sn-Glycerol 3-phosphate <=> 1-Acyl-sn-glycerol 3-phosphate. Acyl phosphate + sn-Glycerol 3-phosphate <=> 1-Acyl-sn-glycerol 3-phosphate + Orthophosphate (R12241, EC 2.3.1.275). Catalysed by acyl phosphate:glycerol-3-phosphate acyltransferase: LMOSLCC2378_1299.
* D-Ribulose 5-phosphate <=> D-Xylulose 5-phosphate (R01529, EC 5.1.3.1). Catalysed by ribulose-phosphate 3-epimerase: LMOSLCC2378_0524, rpe-1 (LMOSLCC2378_0530), rpe-2 (LMOSLCC2378_1841), rpe-3 (LMOSLCC2378_2668), LMOSLCC2378_2670.
* 2-Polyprenyl-6-methoxy-1,4-benzoquinone <=> 2-Polyprenyl-3-methyl-6-methoxy-1,4-benzoquinone. 2-Polyprenyl-6-methoxy-1,4-benzoquinone + S-Adenosyl-L-methionine <=> 2-Polyprenyl-3-methyl-6-methoxy-1,4-benzoquinone + S-Adenosyl-L-homocysteine (R08774). Catalysed by demethylmenaquinone methyltransferase / 2-methoxy-6-polyprenyl-1,4-benzoquinol methylase: menH.
* D-Fructose 6-phosphate <=> D-Fructose 1,6-bisphosphate. ATP + D-Fructose 6-phosphate <=> ADP + D-Fructose 1,6-bisphosphate (R00756, EC 2.7.1.11). Catalysed by 6-phosphofructokinase 1: pfk (LMOSLCC2378_1589).
* D-Fructose 1,6-bisphosphate <=> Glycerone phosphate + D-Glyceraldehyde 3-phosphate (R01068, EC 4.1.2.13). Catalysed by fructose-bisphosphate aldolase, class II: LMOSLCC2378_0377, LMOSLCC2378_2162, LMOSLCC2378_2163.
* D-Glyceraldehyde 3-phosphate <=> Glycerone phosphate (R01015, EC 5.3.1.1). Catalysed by triosephosphate isomerase (TIM): tpiA-1 (LMOSLCC2378_0363), tpi (LMOSLCC2378_2460).
* D-Glyceraldehyde 3-phosphate <=> 3-Phospho-D-glyceroyl phosphate. D-Glyceraldehyde 3-phosphate + Orthophosphate + NAD+ <=> 3-Phospho-D-glyceroyl phosphate + NADH + H+ (R01061, EC 1.2.1.12). Catalysed by glyceraldehyde 3-phosphate dehydrogenase (phosphorylating): gap (LMOSLCC2378_2462).
* D-Glyceraldehyde 3-phosphate + D-Fructose 6-phosphate <=> D-Erythrose 4-phosphate + D-Xylulose 5-phosphate. D-Fructose 6-phosphate + D-Glyceraldehyde 3-phosphate <=> D-Erythrose 4-phosphate + D-Xylulose 5-phosphate (R01067, EC 2.2.1.1). Catalysed by transketolase: tkt-1 (LMOSLCC2378_0359), LMOSLCC2378_1050, LMOSLCC2378_1051, tkt-2 (LMOSLCC2378_1319), tkt-3 (LMOSLCC2378_2669).
* D-Glyceraldehyde 3-phosphate + Sedoheptulose 7-phosphate <=> D-Xylulose 5-phosphate + D-Ribose 5-phosphate. Sedoheptulose 7-phosphate + D-Glyceraldehyde 3-phosphate <=> D-Ribose 5-phosphate + D-Xylulose 5-phosphate (R01641, EC 2.2.1.1). Catalysed by transketolase: tkt-1, LMOSLCC2378_1050, LMOSLCC2378_1051, tkt-2, tkt-3.
* D-Ribose 5-phosphate <=> 5-Phospho-alpha-D-ribose 1-diphosphate. ATP + D-Ribose 5-phosphate <=> AMP + 5-Phospho-alpha-D-ribose 1-diphosphate (R01049, EC 2.7.6.1). Catalysed by ribose-phosphate pyrophosphokinase: prs-1 (LMOSLCC2378_0212), prs-2 (LMOSLCC2378_0534).
* D-Ribose 5-phosphate <=> D-Ribulose 5-phosphate (R01056, EC 5.3.1.6). Catalysed by ribose 5-phosphate isomerase A: rpiA (LMOSLCC2378_0993); ribose 5-phosphate isomerase B: rpiB-1 (LMOSLCC2378_0362), rpiB-2 (LMOSLCC2378_0523), rpiB-3 (LMOSLCC2378_2671), rpiB-4 (LMOSLCC2378_2683).
* D-Glyceraldehyde 3-phosphate + Sedoheptulose 7-phosphate <=> D-Erythrose 4-phosphate + D-Fructose 6-phosphate. Sedoheptulose 7-phosphate + D-Glyceraldehyde 3-phosphate <=> D-Erythrose 4-phosphate + D-Fructose 6-phosphate (R08575, EC 2.2.1.2). Catalysed by transaldolase: talC-1 (LMOSLCC2378_0360), talC-2 (LMOSLCC2378_2758).
* D-Fructose 6-phosphate <=> D-Fructose 1,6-bisphosphate. D-Fructose 1,6-bisphosphate + H2O <=> D-Fructose 6-phosphate + Orthophosphate (R00762, EC 3.1.3.11). Catalysed by fructose-1,6-bisphosphatase III: fbp (LMOSLCC2378_0844).
* 2-Oxoadipate <=> Glutaryl-CoA. 2-Oxoadipate + CoA + NAD+ <=> Glutaryl-CoA + CO2 + NADH + H+ (R01933, EC 1.2.1.-). Catalysed by dihydrolipoyl dehydrogenase: pdhD, LMOSLCC2378_1384.
* Indole <=> L-Tryptophan. L-Serine + Indole <=> L-Tryptophan + H2O (R00674, EC 4.2.1.20). Catalysed by tryptophan synthase alpha chain: trpA; tryptophan synthase beta chain: trpB.
* 2,3,4,5-Tetrahydrodipicolinate <=> N-Acetyl-L-2-amino-6-oxopimelate. 2,3,4,5-Tetrahydrodipicolinate + Acetyl-CoA + H2O <=> N-Acetyl-L-2-amino-6-oxopimelate + CoA (R04364, EC 2.3.1.89). Catalysed by tetrahydrodipicolinate N-acetyltransferase: LMOSLCC2378_1029.
* L-Arginine <=> L-Citrulline. L-Arginine + H2O <=> L-Citrulline + Ammonia (R00552, EC 3.5.3.6). Catalysed by arginine deiminase: arcA (LMOSLCC2378_0052).
* Agmatine <=> N-Carbamoylputrescine. Agmatine + H2O <=> N-Carbamoylputrescine + Ammonia (R01416, EC 3.5.3.12). Catalysed by agmatine deiminase: LMOSLCC2378_0047, LMOSLCC2378_0049.
* Prephenate <=> 3-(4-Hydroxyphenyl)pyruvate. Prephenate + NAD+ <=> 3-(4-Hydroxyphenyl)pyruvate + CO2 + NADH + H+ (R01728, EC 1.3.1.12). Catalysed by prephenate dehydrogenase: tyrA (LMOSLCC2378_1947).
* Isocitrate <=> Oxalosuccinate. Isocitrate + NADP+ <=> Oxalosuccinate + NADPH + H+ (R01899, EC 1.1.1.42). Catalysed by isocitrate dehydrogenase: citC (LMOSLCC2378_1584).
* Oxalosuccinate <=> 2-Oxoglutarate. Oxalosuccinate <=> 2-Oxoglutarate + CO2 (R00268, EC 1.1.1.42). Catalysed by isocitrate dehydrogenase: citC.
* (S)-Malate <=> Fumarate. (S)-Malate <=> Fumarate + H2O (R01082, EC 4.2.1.2). Catalysed by fumarate hydratase, class II: fumC (LMOSLCC2378_2293).
* D-Glucose 1-phosphate <=> alpha-D-Glucose 6-phosphate (R00959, EC 5.4.2.2). Catalysed by phosphoglucomutase: LMOSLCC2378_2478.
* alpha-D-Glucose 6-phosphate <=> beta-D-Glucose 6-phosphate (R02739, EC 5.3.1.9). Catalysed by glucose-6-phosphate isomerase: pgi (LMOSLCC2378_2371).
* beta-D-Glucose 6-phosphate <=> D-Glucono-1,5-lactone 6-phosphate. beta-D-Glucose 6-phosphate + NADP+ <=> D-Glucono-1,5-lactone 6-phosphate + NADPH + H+ (R02736, EC 1.1.1.363, 1.1.1.49). Catalysed by glucose-6-phosphate 1-dehydrogenase: zwf (LMOSLCC2378_1994).
* D-Glucono-1,5-lactone 6-phosphate <=> 6-Phospho-D-gluconate. D-Glucono-1,5-lactone 6-phosphate + H2O <=> 6-Phospho-D-gluconate (R02035, EC 3.1.1.31). Catalysed by 6-phosphogluconolactonase: LMOSLCC2378_0582.
* 6-Phospho-D-gluconate <=> D-Ribulose 5-phosphate. 6-Phospho-D-gluconate + NADP+ <=> D-Ribulose 5-phosphate + CO2 + NADPH + H+ (R01528, EC 1.1.1.44). Catalysed by 6-phosphogluconate dehydrogenase: gnd (LMOSLCC2378_1390).
* 6-Phospho-D-gluconate <=> D-Ribulose 5-phosphate. 6-Phospho-D-gluconate + NAD+ <=> D-Ribulose 5-phosphate + CO2 + NADH + H+ (R10221, EC 1.1.1.343). Catalysed by 6-phosphogluconate dehydrogenase: gnd.
* beta-D-Glucose 6-phosphate <=> D-Glucono-1,5-lactone 6-phosphate. beta-D-Glucose 6-phosphate + NAD+ <=> D-Glucono-1,5-lactone 6-phosphate + NADH + H+ (R10907, EC 1.1.1.363). Catalysed by glucose-6-phosphate 1-dehydrogenase: zwf.
* alpha-D-Glucose 6-phosphate <=> beta-D-Fructose 6-phosphate (R02740, EC 5.3.1.9). Catalysed by glucose-6-phosphate isomerase: pgi.
* alpha-D-Glucose 6-phosphate <=> D-Fructose 6-phosphate (R13199, EC 5.3.1.9). Catalysed by glucose-6-phosphate isomerase: pgi.
* D-Glucose 1-phosphate <=> D-Glucose 6-phosphate (R08639, EC 5.4.2.2). Catalysed by phosphoglucomutase: LMOSLCC2378_2478.
* D-Glucose 6-phosphate <=> D-Glucose. ATP + D-Glucose <=> ADP + D-Glucose 6-phosphate (R00299, EC 2.7.1.2). Catalysed by glucokinase: glcK (LMOSLCC2378_1352).
* D-Gluconic acid <=> 6-Phospho-D-gluconate. ATP + D-Gluconic acid <=> ADP + 6-Phospho-D-gluconate (R01737, EC 2.7.1.12). Catalysed by gluconokinase: gntK (LMOSLCC2378_2721).
* D-Glucose 6-phosphate <=> D-Fructose 6-phosphate (R00771, EC 5.3.1.9). Catalysed by glucose-6-phosphate isomerase: pgi.
* 1D-myo-Inositol 3-phosphate <=> myo-Inositol. 1D-myo-Inositol 3-phosphate + H2O <=> myo-Inositol + Orthophosphate (R01187, EC 3.1.3.25). Catalysed by myo-inositol-1(or 4)-monophosphatase: LMOSLCC2378_1080.
* Starch <=> Maltose + Dextrin. Starch <=> Dextrin + Maltose (R02112, EC 3.2.1.133). Catalysed by cyclomaltodextrinase / maltogenic alpha-amylase / neopullulanase: LMOSLCC2378_2155.
* Maltodextrin <=> Maltose. Maltodextrin + H2O <=> Maltose (R11262, EC 3.2.1.133). Catalysed by cyclomaltodextrinase / maltogenic alpha-amylase / neopullulanase: LMOSLCC2378_2155.
* L-Homoserine <=> O-Succinyl-L-homoserine. Succinyl-CoA + L-Homoserine <=> CoA + O-Succinyl-L-homoserine (R01777, EC 2.3.1.46). Catalysed by homoserine O-acetyltransferase/O-succinyltransferase: metX (LMOSLCC2378_0618).
* O-Succinyl-L-homoserine <=> Succinate + L-Cystathionine. O-Succinyl-L-homoserine + L-Cysteine <=> L-Cystathionine + Succinate (R03260, EC 2.5.1.48). Catalysed by cystathionine gamma-synthase: metC-2 (LMOSLCC2378_1701).
* L-Threonine <=> 2-Oxobutanoate. L-Threonine <=> 2-Oxobutanoate + Ammonia (R00996, EC 4.3.1.19). Catalysed by threonine dehydratase: ilvA.
* Fe-coproporphyrin III <=> Coproporphyrin III. Fe-coproporphyrin III + 2 H+ <=> Coproporphyrin III + Fe2+ (R11329, EC 4.99.1.9). Catalysed by protoporphyrin/coproporphyrin ferrochelatase: hemH.
* Aminofructose 6-phosphate <=> Iminoerythrose 4-phosphate. Aminofructose 6-phosphate + D-Ribose 5-phosphate <=> Iminoerythrose 4-phosphate + Sedoheptulose 7-phosphate (R06590, EC 2.2.1.1). Catalysed by transketolase: tkt-1, LMOSLCC2378_1050, LMOSLCC2378_1051, tkt-2, tkt-3.
* AMP <=> ADP. ATP + AMP <=> 2 ADP (R00127, EC 2.7.4.3). Catalysed by adenylate kinase: adk (LMOSLCC2378_2614).
* IMP <=> 1-(5'-Phosphoribosyl)-5-formamido-4-imidazolecarboxamide. IMP + H2O <=> 1-(5'-Phosphoribosyl)-5-formamido-4-imidazolecarboxamide (R01127, EC 3.5.4.10). Catalysed by phosphoribosylaminoimidazolecarboxamide formyltransferase / IMP cyclohydrolase: purH (LMOSLCC2378_1786).
* IMP <=> Xanthosine 5'-phosphate. IMP + NAD+ + H2O <=> Xanthosine 5'-phosphate + NADH + H+ (R01130, EC 1.1.1.205). Catalysed by IMP dehydrogenase: LMOSLCC2378_0150, guaB (LMOSLCC2378_2774).
* Xanthosine 5'-phosphate <=> Xanthine. Xanthosine 5'-phosphate + Diphosphate <=> Xanthine + 5-Phospho-alpha-D-ribose 1-diphosphate (R02142, EC 2.4.2.22, 2.4.2.8). Catalysed by xanthine phosphoribosyltransferase: xpt (LMOSLCC2378_1908); bifunctional protein TilS/HprT: LMOSLCC2378_0231.
* Xanthosine 5'-phosphate <=> Xanthosine. Xanthosine 5'-phosphate + H2O <=> Xanthosine + Orthophosphate (R02719, EC 3.1.3.5). Catalysed by 5'-nucleotidase: LMOSLCC2378_0148.
* Xanthosine <=> Xanthine. Xanthosine + Orthophosphate <=> Xanthine + alpha-D-Ribose 1-phosphate (R02297, EC 2.4.2.1). Catalysed by purine-nucleoside phosphorylase: punA (LMOSLCC2378_1976); purine-nucleoside phosphorylase: deoD (LMOSLCC2378_1879).
* L-Asparagine <=> L-Aspartate. L-Asparagine + H2O <=> L-Aspartate + Ammonia (R00485, EC 3.5.1.1). Catalysed by L-asparaginase: ansA (LMOSLCC2378_1963).
* L-Asparagine <=> L-Aspartate. ATP + L-Aspartate + L-Glutamine + H2O <=> AMP + Diphosphate + L-Asparagine + L-Glutamate (R00578, EC 6.3.5.4). Catalysed by asparagine synthase (glutamine-hydrolysing): asnB (LMOSLCC2378_1684).
* (S)-Lactate <=> Pyruvate. (S)-Lactate + NAD+ <=> Pyruvate + NADH + H+ (R00703, EC 1.1.1.27). Catalysed by L-lactate dehydrogenase: ldh-1 (LMOSLCC2378_0222), ldh-2 (LMOSLCC2378_1550), LMOSLCC2378_1688.
* Ethanol <=> Acetaldehyde. Ethanol + NAD+ <=> Acetaldehyde + NADH + H+ (R00754, EC 1.1.1.1). Catalysed by acetaldehyde dehydrogenase / alcohol dehydrogenase: adhE (LMOSLCC2378_1652).
* 5-Phosphoribosylamine <=> 5-Phospho-alpha-D-ribose 1-diphosphate. 5-Phosphoribosylamine + Diphosphate + L-Glutamate <=> L-Glutamine + 5-Phospho-alpha-D-ribose 1-diphosphate + H2O (R01072, EC 2.4.2.14). Catalysed by amidophosphoribosyltransferase: purF (LMOSLCC2378_1789).
* L-Leucine <=> 4-Methyl-2-oxopentanoate. L-Leucine + 2-Oxoglutarate <=> 4-Methyl-2-oxopentanoate + L-Glutamate (R01090, EC 2.6.1.42). Catalysed by branched-chain amino acid aminotransferase: ilvE.
* alpha-D-Glucose <=> beta-D-Glucose (R01602, EC 5.1.3.3). Catalysed by aldose 1-epimerase: mro (LMOSLCC2378_2479).
* beta-D-Glucose <=> beta-D-Glucose 6-phosphate. ATP + beta-D-Glucose <=> ADP + beta-D-Glucose 6-phosphate (R01600, EC 2.7.1.2). Catalysed by glucokinase: glcK.
* Apo-[acyl-carrier protein] <=> Acyl-carrier protein. CoA + Apo-[acyl-carrier protein] <=> Adenosine 3',5'-bisphosphate + Acyl-carrier protein (R01625, EC 2.7.8.7). Catalysed by holo-[acyl-carrier protein] synthase: acpS (LMOSLCC2378_0900).
* alpha-D-Glucose <=> alpha-D-Glucose 6-phosphate. ATP + alpha-D-Glucose <=> ADP + alpha-D-Glucose 6-phosphate (R01786, EC 2.7.1.2). Catalysed by glucokinase: glcK.
* N-Acetylornithine <=> N-Acetyl-L-glutamate 5-semialdehyde. N-Acetylornithine + 2-Oxoglutarate <=> N-Acetyl-L-glutamate 5-semialdehyde + L-Glutamate (R02283, EC 2.6.1.11). Catalysed by acetylornithine/N-succinyldiaminopimelate aminotransferase: argD (LMOSLCC2378_1606).
* Prunasin <=> Mandelonitrile. Prunasin + H2O <=> Mandelonitrile + D-Glucose (R02558, EC 3.2.1.21). Catalysed by beta-glucosidase: bglX-1, bglX-2; beta-glucosidase: LMOSLCC2378_0385.
* N6-Acetyl-LL-2,6-diaminoheptanedioate <=> LL-2,6-Diaminoheptanedioate. N6-Acetyl-LL-2,6-diaminoheptanedioate + H2O <=> Acetate + LL-2,6-Diaminoheptanedioate (R02733, EC 3.5.1.47). Catalysed by N-acetyldiaminopimelate deacetylase: LMOSLCC2378_1030.
* Prunasin <=> Amygdalin. Prunasin + D-Glucose <=> Amygdalin + H2O (R02985, EC 3.2.1.21). Catalysed by beta-glucosidase: bglX-1, bglX-2; beta-glucosidase: LMOSLCC2378_0385.
* Links (S)-2-Methylbutanoyl-CoA and CoA. (S)-2-Methylbutanoyl-CoA + Enzyme N6-(dihydrolipoyl)lysine <=> CoA + [Dihydrolipoyllysine-residue (2-methylpropanoyl)transferase] S-(2-methylbutanoyl)dihydrolipoyllysine (R03174, EC 2.3.1.168). Catalysed by 2-oxoisovalerate dehydrogenase E2 component (dihydrolipoyl transacylase): bfmBB (LMOSLCC2378_1387).
* 5-Phosphoribosylamine <=> 5'-Phosphoribosylglycinamide. ATP + 5-Phosphoribosylamine + Glycine <=> ADP + Orthophosphate + 5'-Phosphoribosylglycinamide (R04144, EC 6.3.4.13). Catalysed by phosphoribosylamine---glycine ligase: purD (LMOSLCC2378_1785).
* 5'-Phosphoribosylglycinamide <=> 5'-Phosphoribosyl-N-formylglycinamide. 10-Formyltetrahydrofolate + 5'-Phosphoribosylglycinamide <=> Tetrahydrofolate + 5'-Phosphoribosyl-N-formylglycinamide (R04325, EC 2.1.2.2). Catalysed by phosphoribosylglycinamide formyltransferase 1: purN (LMOSLCC2378_1787).
* 5'-Phosphoribosyl-N-formylglycinamide <=> 2-(Formamido)-N1-(5'-phosphoribosyl)acetamidine. ATP + 5'-Phosphoribosyl-N-formylglycinamide + L-Glutamine + H2O <=> ADP + Orthophosphate + 2-(Formamido)-N1-(5'-phosphoribosyl)acetamidine + L-Glutamate (R04463, EC 6.3.5.3). Catalysed by phosphoribosylformylglycinamidine synthase subunit PurS: purS (LMOSLCC2378_1792); phosphoribosylformylglycinamidine synthase subunit PurQ / glutaminase: purQ; phosphoribosylformylglycinamidine synthase subunit PurL: purL (LMOSLCC2378_1790).
* 2-(Formamido)-N1-(5'-phosphoribosyl)acetamidine <=> Aminoimidazole ribotide. ATP + 2-(Formamido)-N1-(5'-phosphoribosyl)acetamidine <=> ADP + Orthophosphate + Aminoimidazole ribotide (R04208, EC 6.3.3.1). Catalysed by phosphoribosylformylglycinamidine cyclo-ligase: purM (LMOSLCC2378_1788).
* Aminoimidazole ribotide <=> 5-Carboxyamino-1-(5-phospho-D-ribosyl)imidazole. ATP + Aminoimidazole ribotide + HCO3- <=> ADP + Orthophosphate + 5-Carboxyamino-1-(5-phospho-D-ribosyl)imidazole (R07404, EC 6.3.4.18). Catalysed by 5-(carboxyamino)imidazole ribonucleotide synthase: purK (LMOSLCC2378_1795).
* 5-Carboxyamino-1-(5-phospho-D-ribosyl)imidazole <=> 1-(5-Phospho-D-ribosyl)-5-amino-4-imidazolecarboxylate (R07405, EC 5.4.99.18). Catalysed by 5-(carboxyamino)imidazole ribonucleotide mutase: purE (LMOSLCC2378_1796).
* 1-(5-Phospho-D-ribosyl)-5-amino-4-imidazolecarboxylate <=> 1-(5'-Phosphoribosyl)-5-amino-4-(N-succinocarboxamide)-imidazole. ATP + 1-(5-Phospho-D-ribosyl)-5-amino-4-imidazolecarboxylate + L-Aspartate <=> ADP + Orthophosphate + 1-(5'-Phosphoribosyl)-5-amino-4-(N-succinocarboxamide)-imidazole (R04591, EC 6.3.2.6). Catalysed by phosphoribosylaminoimidazole-succinocarboxamide synthase: purC (LMOSLCC2378_1793).
* 1-(5'-Phosphoribosyl)-5-amino-4-(N-succinocarboxamide)-imidazole <=> 1-(5'-Phosphoribosyl)-5-amino-4-imidazolecarboxamide. 1-(5'-Phosphoribosyl)-5-amino-4-(N-succinocarboxamide)-imidazole <=> Fumarate + 1-(5'-Phosphoribosyl)-5-amino-4-imidazolecarboxamide (R04559, EC 4.3.2.2). Catalysed by adenylosuccinate lyase: purB (LMOSLCC2378_1794).
* 1-(5'-Phosphoribosyl)-5-amino-4-imidazolecarboxamide <=> 1-(5'-Phosphoribosyl)-5-formamido-4-imidazolecarboxamide. 10-Formyltetrahydrofolate + 1-(5'-Phosphoribosyl)-5-amino-4-imidazolecarboxamide <=> Tetrahydrofolate + 1-(5'-Phosphoribosyl)-5-formamido-4-imidazolecarboxamide (R04560, EC 2.1.2.3). Catalysed by phosphoribosylaminoimidazolecarboxamide formyltransferase / IMP cyclohydrolase: purH.
* N6-Acetyl-LL-2,6-diaminoheptanedioate <=> N-Acetyl-L-2-amino-6-oxopimelate. N6-Acetyl-LL-2,6-diaminoheptanedioate + 2-Oxoglutarate <=> N-Acetyl-L-2-amino-6-oxopimelate + L-Glutamate (R04467, EC 2.6.1.-). Catalysed by aminotransferase: LMOSLCC2378_1024.
* 2-Octaprenyl-6-methoxy-1,4-benzoquinone <=> 2-Octaprenyl-3-methyl-6-methoxy-1,4-benzoquinone. 2-Octaprenyl-6-methoxy-1,4-benzoquinone + S-Adenosyl-L-methionine <=> 2-Octaprenyl-3-methyl-6-methoxy-1,4-benzoquinone + S-Adenosyl-L-homocysteine (R04990). Catalysed by demethylmenaquinone methyltransferase / 2-methoxy-6-polyprenyl-1,4-benzoquinol methylase: menH.
* Links Sinigrin and Sinigrin-6-phosphate. Sinigrin + Protein N(pi)-phospho-L-histidine <=> Sinigrin-6-phosphate + Protein histidine (R13791, EC 2.7.1.-). Catalysed by beta-glucoside PTS system EIICBA component: LMOSLCC2378_0030, LMOSLCC2378_1053, LMOSLCC2378_2790.
* UDP-glucose <=> D-Glucose 1-phosphate. UTP + D-Glucose 1-phosphate <=> Diphosphate + UDP-glucose (R00289, EC 2.7.7.9). Catalysed by UTP--glucose-1-phosphate uridylyltransferase: galU (LMOSLCC2378_1096).
* D-Fructose <=> D-Fructose 6-phosphate. ATP + D-Fructose <=> ADP + D-Fructose 6-phosphate (R00760, EC 2.7.1.4). Catalysed by fructokinase: scrK (LMOSLCC2378_0826).
* Sucrose <=> D-Fructose. Sucrose + H2O <=> D-Fructose + D-Glucose (R00801, EC 3.2.1.20). Catalysed by alpha-glucosidase: LMOSLCC2378_0195.
* (S)-3-Methyl-2-oxopentanoic acid + Enzyme N6-(lipoyl)lysine <=> [Dihydrolipoyllysine-residue (2-methylpropanoyl)transferase] S-(2-methylbutanoyl)dihydrolipoyllysine + CO2 (R04225, EC 1.2.4.4). Catalysed by 2-oxoisovalerate dehydrogenase E1 component subunit alpha: bfmBAA (LMOSLCC2378_1385); 2-oxoisovalerate dehydrogenase E1 component subunit beta: bfmBAB (LMOSLCC2378_1386).
* Enzyme N6-(dihydrolipoyl)lysine + NAD+ <=> Enzyme N6-(lipoyl)lysine + NADH + H+ (R07618, EC 1.8.1.4). Catalysed by dihydrolipoyl dehydrogenase: pdhD, LMOSLCC2378_1384.
* Sinigrin-6-phosphate + H2O <=> Allyl isothiocyanate + Sulfate + D-Glucose 6-phosphate (R13792, EC 3.2.1.86). Catalysed by 6-phospho-beta-glucosidase: LMOSLCC2378_0021, LMOSLCC2378_0276, LMOSLCC2378_0292, LMOSLCC2378_0336, LMOSLCC2378_0598, bglH (LMOSLCC2378_0935), LMOSLCC2378_2779, bglA (LMOSLCC2378_2789).

## Other genes on the map
* ppdK (LMOSLCC2378_1890): pyruvate phosphate dikinase [K01006; EC 2.7.9.1]
* plsX (LMOSLCC2378_1832): fatty acid/phospholipid synthesis protein [K03621; EC 2.3.1.274]

## Modules complete in this genome
* Valine/isoleucine biosynthesis, pyruvate => valine / 2-oxobutanoate => isoleucine (M00019)
* Cysteine biosynthesis, serine => cysteine (M00021)
* Shikimate pathway, phosphoenolpyruvate + erythrose-4P => chorismate (M00022)
* Tryptophan biosynthesis, chorismate => tryptophan (M00023)
* C10-C20 isoprenoid biosynthesis, bacteria (M00364)
* Histidine biosynthesis, PRPP => histidine (M00026)
* Menaquinone biosynthesis, chorismate (+ polyprenyl-PP) => menaquinol (M00116)
* Pantothenate biosynthesis, valine/L-aspartate => pantothenate (M00119)
* Threonine biosynthesis, aspartate => homoserine => threonine (M00018)
* C5 isoprenoid biosynthesis, non-mevalonate pathway (M00096)
* Leucine biosynthesis, 2-oxoisovalerate => 2-oxoisocaproate (M00432)

## Related pathways
* Glycolysis / Gluconeogenesis; Citrate cycle (TCA cycle); Pentose phosphate pathway; Ubiquinone and other terpenoid-quinone biosynthesis; Arginine biosynthesis; Purine metabolism; Alanine, aspartate and glutamate metabolism; Glycine, serine and threonine metabolism; Monobactam biosynthesis; Cysteine and methionine metabolism; Valine, leucine and isoleucine degradation; Valine, leucine and isoleucine biosynthesis; Lysine biosynthesis; Carbapenem biosynthesis; Histidine metabolism; Tryptophan metabolism; Phenylalanine, tyrosine and tryptophan biosynthesis; Novobiocin biosynthesis; Cyanoamino acid metabolism; Starch and sucrose metabolism; Streptomycin biosynthesis; Glycerophospholipid metabolism; Glyoxylate and dicarboxylate metabolism; Butanoate metabolism; Riboflavin metabolism; Pantothenate and CoA biosynthesis; Porphyrin metabolism; Terpenoid backbone biosynthesis; Carotenoid biosynthesis; Biosynthesis of various plant secondary metabolites
